Amino sugar and nucleotide sugar metabolism - Vibrio cholerae O1 LMA3984-4
KEGG pathway vcl00520
Organism: Vibrio cholerae O1 LMA3984-4 (Prokaryotes > Bacteria > other Gammaproteobacteria > Vibrio)
Genes are placed on KEGG's reference pathway by orthology. The organism may not use every step.
Class: Metabolism > Carbohydrate metabolism

UDP-MurNAc biosynthesis, Fru-6P => UDP-MurNAc (module M00995, complete in this genome)
1) D-Fructose 6-phosphate => D-Glucosamine 6-phosphate. L-Glutamine + D-Fructose 6-phosphate <=> L-Glutamate + D-Glucosamine 6-phosphate (R00768, EC 2.6.1.16). Catalysed by glutamine---fructose-6-phosphate transaminase (isomerizing): VCLMA_A0444.
2) D-Glucosamine 6-phosphate <=> alpha-D-Glucosamine 1-phosphate. alpha-D-Glucosamine 1-phosphate <=> D-Glucosamine 6-phosphate (R02060, EC 5.4.2.10). Catalysed by phosphoglucosamine mutase: VCLMA_A0560.
3) alpha-D-Glucosamine 1-phosphate => N-Acetyl-alpha-D-glucosamine 1-phosphate. Acetyl-CoA + alpha-D-Glucosamine 1-phosphate <=> CoA + N-Acetyl-alpha-D-glucosamine 1-phosphate (R05332, EC 2.3.1.157). Catalysed by bifunctional UDP-N-acetylglucosamine pyrophosphorylase / glucosamine-1-phosphate N-acetyltransferase: VCLMA_A2452.
4) N-Acetyl-alpha-D-glucosamine 1-phosphate => UDP-N-acetyl-alpha-D-glucosamine. UTP + N-Acetyl-alpha-D-glucosamine 1-phosphate <=> Diphosphate + UDP-N-acetyl-alpha-D-glucosamine (R00416, EC 2.7.7.23). Catalysed by bifunctional UDP-N-acetylglucosamine pyrophosphorylase / glucosamine-1-phosphate N-acetyltransferase: VCLMA_A2452.
5) UDP-N-acetyl-alpha-D-glucosamine => UDP-N-acetyl-3-(1-carboxyvinyl)-D-glucosamine. Phosphoenolpyruvate + UDP-N-acetyl-alpha-D-glucosamine <=> UDP-N-acetyl-3-(1-carboxyvinyl)-D-glucosamine + Orthophosphate (R00660, EC 2.5.1.7). Catalysed by UDP-N-acetylglucosamine 1-carboxyvinyltransferase: VCLMA_A2214.
6) UDP-N-acetyl-3-(1-carboxyvinyl)-D-glucosamine => UDP-N-acetylmuramate. UDP-N-acetylmuramate + NAD+ <=> UDP-N-acetyl-3-(1-carboxyvinyl)-D-glucosamine + NADH + H+ (R03191, EC 1.3.1.98). Catalysed by UDP-N-acetylmuramate dehydrogenase: VCLMA_A0277. Alternatively: UDP-N-acetylmuramate + NADP+ <=> UDP-N-acetyl-3-(1-carboxyvinyl)-D-glucosamine + NADPH + H+ (R03192, EC 1.3.1.98). Catalysed by UDP-N-acetylmuramate dehydrogenase: VCLMA_A0277.

GDP-D-Rha4N biosynthesis, Fru-6P => GDP-D-Rha4N (module M01006, complete in this genome)
1) D-Fructose 6-phosphate <=> D-Mannose 6-phosphate. D-Mannose 6-phosphate <=> D-Fructose 6-phosphate (R00772, EC 5.3.1.8). Catalysed by mannose-6-phosphate isomerase: VCLMA_A0235.
2) D-Mannose 6-phosphate <=> D-Mannose 1-phosphate (R01818, EC 5.4.2.8). Catalysed by phosphomannomutase: VCLMA_A0213, VCLMA_B0793.
3) D-Mannose 1-phosphate <=> GDP-mannose. GTP + D-Mannose 1-phosphate <=> Diphosphate + GDP-mannose (R00885, EC 2.7.7.13). Catalysed by mannose-1-phosphate guanylyltransferase: VCLMA_A0212.
4) GDP-mannose => GDP-4-dehydro-6-deoxy-D-mannose. GDP-mannose <=> GDP-4-dehydro-6-deoxy-D-mannose + H2O (R00888, EC 4.2.1.47). Catalysed by GDPmannose 4,6-dehydratase: VCLMA_A0214.
5) GDP-4-dehydro-6-deoxy-D-mannose => GDP-4-amino-4,6-dideoxy-alpha-D-mannose. GDP-4-amino-4,6-dideoxy-alpha-D-mannose + 2-Oxoglutarate <=> GDP-4-dehydro-6-deoxy-D-mannose + L-Glutamate (R10460, EC 2.6.1.102). Catalysed by perosamine synthetase: VCLMA_A0215.

UDP-Gal biosynthesis, Gal => UDP-Gal (module M00554, complete in this genome)
1) alpha-D-Galactose => alpha-D-Galactose 1-phosphate. ATP + alpha-D-Galactose <=> ADP + alpha-D-Galactose 1-phosphate (R01092, EC 2.7.1.6). Catalysed by galactokinase: VCLMA_A1386.
2) alpha-D-Galactose 1-phosphate <=> UDP-alpha-D-galactose. UDP-glucose + alpha-D-Galactose 1-phosphate <=> D-Glucose 1-phosphate + UDP-alpha-D-galactose (R00955, EC 2.7.7.12). Catalysed by UDPglucose--hexose-1-phosphate uridylyltransferase: VCLMA_A1387.

UDP-Glc biosynthesis, Glc => UDP-Glc (module M00549, partly present)
1) alpha-D-Glucose => alpha-D-Glucose 6-phosphate. Reaction R01786 or R02189. No gene is listed for this step.
2) alpha-D-Glucose 6-phosphate <=> D-Glucose 1-phosphate. D-Glucose 1-phosphate <=> alpha-D-Glucose 6-phosphate (R00959, EC 5.4.2.2). Catalysed by phosphoglucomutase: VCLMA_A1831.
3) D-Glucose 1-phosphate <=> UDP-glucose. UTP + D-Glucose 1-phosphate <=> Diphosphate + UDP-glucose (R00289, EC 2.7.7.9). Catalysed by UTP--glucose-1-phosphate uridylyltransferase: VCLMA_A0353.

Further reactions
* 1,6-Anhydro-N-acetyl-beta-muramate => N-Acetylmuramic acid 6-phosphate. ATP + 1,6-Anhydro-N-acetyl-beta-muramate + H2O <=> ADP + N-Acetylmuramic acid 6-phosphate (R12755, EC 2.7.1.170). Catalysed by anhydro-N-acetylmuramic acid kinase: VCLMA_A0611.
* UDP-glucose => UDP-glucuronate. UDP-glucose + H2O + 2 NAD+ <=> UDP-glucuronate + 2 NADH + 2 H+ (R00286, EC 1.1.1.22). Catalysed by UDPglucose 6-dehydrogenase: VCLMA_B0561.
* N-Acetyl-D-glucosamine => N-Acetyl-D-glucosamine 6-phosphate. ATP + N-Acetyl-D-glucosamine <=> ADP + N-Acetyl-D-glucosamine 6-phosphate (R01201, EC 2.7.1.59). Catalysed by N-acetylglucosamine kinase: VCLMA_A1328.
* UDP-glucose <=> UDP-alpha-D-galactose (R00291, EC 5.1.3.2). Catalysed by UDP-glucose 4-epimerase: VCLMA_B0555.
* D-Glucosamine 6-phosphate => D-Fructose 6-phosphate. D-Glucosamine 6-phosphate + H2O <=> D-Fructose 6-phosphate + Ammonia (R00765, EC 3.5.99.6). Catalysed by glucosamine-6-phosphate deaminase: VCLMA_B0777.
* UDP-N-acetyl-alpha-D-glucosamine <=> UDP-N-acetyl-D-mannosamine (R00420, EC 5.1.3.14). Catalysed by UDP-N-acetylglucosamine 2-epimerase (non-hydrolysing): VCLMA_A0785.
* Chitin => N-Acetyl-D-glucosamine. Chitin + H2O <=> N-Acetyl-D-glucosamine + Chitin (R01206, EC 3.2.1.14). Catalysed by chitinase: VCLMA_B0024, VCLMA_A1695.
* N-Acetyl-D-mannosamine => N-Acetyl-D-mannosamine 6-phosphate. ATP + N-Acetyl-D-mannosamine <=> ADP + N-Acetyl-D-mannosamine 6-phosphate (R02705, EC 2.7.1.60). Catalysed by N-acylmannosamine kinase: VCLMA_A1543, VCLMA_A1553.
* N-Acetyl-D-mannosamine 6-phosphate <=> N-Acetyl-D-glucosamine 6-phosphate. N-Acetyl-D-glucosamine 6-phosphate <=> N-Acetyl-D-mannosamine 6-phosphate (R02087, EC 5.1.3.9). Catalysed by N-acylglucosamine-6-phosphate 2-epimerase: VCLMA_A1542, VCLMA_A1552.
* N-Acetyl-D-glucosamine 6-phosphate => D-Glucosamine 6-phosphate. N-Acetyl-D-glucosamine 6-phosphate + H2O <=> D-Glucosamine 6-phosphate + Acetate (R02059, EC 3.5.1.25). Catalysed by N-acetylglucosamine-6-phosphate deacetylase: VCLMA_A1544, VCLMA_A1554.
* N-Acetyl-D-glucosamine => N-Acetyl-D-glucosamine 6-phosphate. Protein N(pi)-phospho-L-histidine + N-Acetyl-D-glucosamine <=> Protein histidine + N-Acetyl-D-glucosamine 6-phosphate (R05199, EC 2.7.1.193). Catalysed by sugar PTS system EIIA component: VCLMA_A0823; N-acetylglucosamine PTS system EIICBA or EIICB component: VCLMA_A0853.
* D-Glucosamine => D-Glucosamine 6-phosphate. ATP + D-Glucosamine <=> ADP + D-Glucosamine 6-phosphate (R01961, EC 2.7.1.8). Catalysed by glucosamine kinase: VCLMA_A0535.
* Chitin => Chitobiose. Chitin + H2O <=> Chitobiose + Chitin (R02334, EC 3.2.1.14). Catalysed by chitinase: VCLMA_B0024, VCLMA_A1695.
* Chitobiose => N-Acetyl-D-glucosamine. Chitobiose + H2O <=> 2 N-Acetyl-D-glucosamine (R00022, EC 3.2.1.52). Catalysed by beta-N-acetylhexosaminidase: VCLMA_A0612; hexosaminidase: VCLMA_A1942, VCLMA_A0534.
* Chitobiose => N-Acetyl-D-glucosamine + N-Acetyl-alpha-D-glucosamine 1-phosphate. Chitobiose + Orthophosphate <=> N-Acetyl-D-glucosamine + N-Acetyl-alpha-D-glucosamine 1-phosphate (R09942, EC 2.4.1.280). Catalysed by N,N'-diacetylchitobiose phosphorylase: VCLMA_A0533.
* N-Acetylmuramic acid 6-phosphate <=> N-Acetyl-D-glucosamine 6-phosphate. (R)-Lactate + N-Acetyl-D-glucosamine 6-phosphate <=> N-Acetylmuramic acid 6-phosphate + H2O (R08555, EC 4.2.1.126). Catalysed by N-acetylmuramic acid 6-phosphate etherase: VCLMA_A0177, VCLMA_A0610.
* N-Acetylmuramate => N-Acetylmuramic acid 6-phosphate. N-Acetylmuramate + Protein N(pi)-phospho-L-histidine <=> N-Acetylmuramic acid 6-phosphate + Protein histidine (R08559, EC 2.7.1.192). Catalysed by sugar PTS system EIIA component: VCLMA_A0823; N-acetylmuramic acid PTS system EIICB component: VCLMA_A0178.
* alpha-D-Glucose 6-phosphate <=> beta-D-Fructose 6-phosphate (R02740, EC 5.3.1.9). Catalysed by glucose-6-phosphate isomerase: VCLMA_A0333.
* alpha-D-Glucose 6-phosphate <=> D-Fructose 6-phosphate (R13199, EC 5.3.1.9). Catalysed by glucose-6-phosphate isomerase: VCLMA_A0333.
* D-Glucose 1-phosphate <=> ADP-glucose. ATP + D-Glucose 1-phosphate <=> Diphosphate + ADP-glucose (R00948, EC 2.7.7.27). Catalysed by glucose-1-phosphate adenylyltransferase: VCLMA_B0484.
* D-Fructose => D-Fructose 6-phosphate. ATP + D-Fructose <=> ADP + D-Fructose 6-phosphate (R00760, EC 2.7.1.4). Catalysed by fructokinase: VCLMA_A0236, VCLMA_B0446.
* D-Glucose => alpha-D-Glucose 6-phosphate. Protein N(pi)-phospho-L-histidine + D-Glucose <=> Protein histidine + alpha-D-Glucose 6-phosphate (R02738, EC 2.7.1.199). Catalysed by sugar PTS system EIIA component: VCLMA_A0823; glucose PTS system EIICB or EIICBA component: VCLMA_A1752.

Other genes on the map
* VCLMA_A1538: N-acetylneuraminate lyase [K01639; EC 4.1.3.3]
* VCLMA_A0786: UDP-N-acetyl-D-mannosaminuronate dehydrogenase [K02472; EC 1.1.1.336]

Compounds on the reference map, across all species
UDP-glucose; D-Glucose; UDP-N-acetyl-alpha-D-glucosamine; UDP-alpha-D-galactose; D-Fructose 6-phosphate; D-Fructose; GDP-mannose; D-Glucose 1-phosphate; CMP-N-acetylneuraminate; N-Acetyl-D-glucosamine; D-Mannose; UDP-glucuronate; D-Xylose; UDP-D-xylose; D-Glucuronate; UDP-N-acetyl-D-galactosamine; D-Arabinose; L-Arabinose; alpha-D-Glucose; N-Acetylneuraminate; D-Mannose 6-phosphate; GDP-L-fucose; D-Glucosamine; D-Galacturonate; D-Glucosamine 6-phosphate; N-Acetyl-D-glucosamine 6-phosphate; GDP-glucose; alpha-D-Galactose 1-phosphate; Chitin; ADP-glucose; CDP-glucose; UDP-D-galacturonate; D-Mannose 1-phosphate; N-Acetyl-D-mannosamine; alpha-D-Glucose 6-phosphate; Pectin; Chitosan; UDP-L-arabinose; GDP-D-mannuronate; alpha-D-Galactose; Ferricytochrome b5; Ferrocytochrome b5; L-Fucose; UDP-N-acetylmuramate; N-Acetyl-D-galactosamine; UDP-N-acetyl-D-mannosamine; CDP-4-dehydro-6-deoxy-D-glucose; GDP-4-dehydro-6-deoxy-D-mannose; UDP-apiose; Chitobiose; CDP-abequose; UDP-L-rhamnose; GDP-L-galactose; 1,4-beta-D-Xylan; Arabinan; N-Acetylmuramate; GDP-6-deoxy-D-talose; L-Fucose 1-phosphate; GDP-6-deoxy-D-mannose; N-Glycoloyl-neuraminate; CDP-3,6-dideoxy-D-glucose; CDP-3,6-dideoxy-D-mannose; CMP-N-glycoloylneuraminate; UDP-alpha-D-galactofuranose; beta-L-Arabinose 1-phosphate; 1-Phospho-alpha-D-galacturonate; UDP-4-dehydro-6-deoxy-D-glucose; N-Acetyl-D-mannosamine 6-phosphate; CDP-4-dehydro-3,6-dideoxy-D-glucose; N-Acetyl-alpha-D-glucosamine 1-phosphate; UDP-N-acetyl-2-amino-2-deoxy-D-glucuronate; UDP-2-acetamido-4-dehydro-2,6-dideoxyglucose; UDP-2-acetamido-4-amino-2,4,6-trideoxy-alpha-D-glucose; UDP-N-acetyl-3-(1-carboxyvinyl)-D-glucosamine; D-Glucuronate 1-phosphate; D-Glucosaminide; alpha-D-Glucosamine 1-phosphate; UDP-N-acetyl-D-mannosaminouronate; N-Acetylneuraminate 9-phosphate; D-Galactosamine 6-phosphate; UDP-6-sulfoquinovose; UDP-N-acetyl-D-galactosaminuronic acid; GDP-L-gulose; UDP-L-Ara4N; UDP-L-Ara4FN; UDP-L-Ara4O; Undecaprenyl phosphate alpha-L-Ara4FN; Undecaprenyl phosphate alpha-L-Ara4N; alpha-D-Arabinopyranose 1-phosphate; N-Acetylmuramic acid 6-phosphate; GDP-D-arabinopyranose; CDP-4-dehydro-3,6-dideoxy-D-glucose epimer; CDP-ascarylose; UDP-4-keto-rhamnose; N-Acetyl-alpha-D-galactosamine 1-phosphate; UDP-L-arabinofuranose; UDP-2,3-diacetamido-2,3-dideoxy-alpha-D-glucuronate; UDP-2,3-diacetamido-2,3-dideoxy-alpha-D-mannuronate; 1,6-Anhydro-N-acetyl-beta-muramate; UDP-2-acetamido-2,6-dideoxy-beta-L-arabino-hexos-4-ulose; UDP-4-amino-4,6-dideoxy-N-acetyl-beta-L-altrosamine; UDP-2,4-bis(acetamido)-2,4,6-trideoxy-beta-L-altropyranose; 2,4-Bis(acetamido)-2,4,6-trideoxy-beta-L-altropyranose; Pseudaminic acid; CMP-pseudaminic acid; UDP-N,N'-diacetylbacillosamine; UDP-2-acetamido-3-amino-2,3-dideoxy-alpha-D-glucuronate; UDP-2-acetamido-2-deoxy-alpha-D-ribo-hex-3-uluronate; N,N'-Diacetyllegionaminate; CMP-N,N'-diacetyllegionaminate; 2,4-Diacetamido-2,4,6-trideoxy-D-mannopyranose; GDP-4-amino-4,6-dideoxy-alpha-D-mannose; GDP-4-acetamido-4,6-dideoxy-alpha-D-mannose; 3-Deoxy-D-glycero-D-galacto-non-2-ulopyranosonate; N-Acetylmuramic acid alpha-1-phosphate; 3-Deoxy-D-glycero-D-galacto-non-2-ulopyranosonate 9-phosphate; CMP-3-deoxy-D-glycero-D-galacto-non-2-ulopyranosonate; alpha-D-Galactosamine 1-phosphate

Modules complete in this genome
* UDP-Gal biosynthesis, Gal => UDP-Gal (M00554)
* UDP-GlcNAc biosynthesis, prokaryotes, Fru-6P => UDP-GlcNAc (M00909)
* UDP-MurNAc biosynthesis, Fru-6P => UDP-MurNAc (M00995)
* GDP-D-Rha4N biosynthesis, Fru-6P => GDP-D-Rha4N (M01006)
* GDP-Man biosynthesis, Fru-6P => GDP-Man (M01000)

Related pathways
* Glycolysis / Gluconeogenesis; Pentose and glucuronate interconversions; Fructose and mannose metabolism; Galactose metabolism; Ascorbate and aldarate metabolism; Starch and sucrose metabolism; Lipopolysaccharide biosynthesis; Peptidoglycan biosynthesis
